Path2Models BMID000000140575: One carbon pool by folate
Organism: Cryptobacterium curtum (strain ATCC 700683 / DSM 15641 / 12-3)
20 reactions and 17 genes.
The model assigns no subsystems; reactions are grouped by the KEGG pathway of their KEGG reaction, so a group may be only a fragment of its pathway. Arrows are two-way because the pipeline did not curate directions.

1. 5,10-methylenetetrahydrofolate,NADPH:dUMP C-methyltransferase (MNXR16754_i), EC 2.1.1.148
   H(+) + (6R)-5,10-methylenetetrahydrofolate + dUMP + NADPH <-> dTMP + NADP(+) + (6S)-5,6,7,8-tetrahydrofolate  (intracellular)
   Genes: Ccur_09250

2. 5,10-Methylenetetrahydrofolate:dUMP C-methyltransferase (MNXR5095_i), EC 2.1.1.45
   (6R)-5,10-methylenetetrahydrofolate + dUMP <-> dTMP + dihydrofolate(2-)  (intracellular)
   Genes: MetaCyc_GH4Z_928_MONOMER

3. 5,6,7,8-tetrahydrofolate:NADP+ oxidoreductase (MNXR1561_i), EC 1.5.1.3
   H(+) + dihydrofolate(2-) + NADPH <-> NADP(+) + (6S)-5,6,7,8-tetrahydrofolate  (intracellular)

4. 5,10-methylenetetrahydrofolate:NADP+ oxidoreductase (MNXR3642_i), EC 1.5.1.5
   (6R)-5,10-methylenetetrahydrofolate + NADP(+) <-> (6R)-5,10-methenyltetrahydrofolate + NADPH  (intracellular)
   Genes: Ccur_00190 or MetaCyc_GH4Z_20_MONOMER

5. R04326 (MNXR15637_i), EC 2.1.2.2
   H2O + N(1)-(5-phospho-D-ribosyl)glycinamide(1-) + (6R)-5,10-methenyltetrahydrofolate <-> 2 H(+) + N(2)-formyl-N(1)-(5-phospho-D-ribosyl)glycinamide(2-) + (6S)-5,6,7,8-tetrahydrofolate  (intracellular)
   Genes: Ccur_04220

6. 10-Formyltetrahydrofolate:5'-phosphoribosylglycinamide formyltransferase (MNXR2551_i), EC 2.1.2.2
   H(+) + N(2)-formyl-N(1)-(5-phospho-D-ribosyl)glycinamide(2-) + (6S)-5,6,7,8-tetrahydrofolate <-> 10-formyltetrahydrofolate(2-) + N(1)-(5-phospho-D-ribosyl)glycinamide(1-)  (intracellular)
   Genes: Ccur_04220 or Ccur_02250 or Ccur_04240 or MetaCyc_GH4Z_424_MONOMER

7. 10-Formyltetrahydrofolate:5'-phosphoribosyl-5-amino-4-imidazolecarboxamide formyltransferase (MNXR588_i), EC 2.1.2.3
   10-formyltetrahydrofolate(2-) + 5-amino-1-(5-phospho-D-ribosyl)imidazole-4-carboxamide(2-) <-> 5-formamido-1-(5-phospho-D-ribosyl)imidazole-4-carboxamide(2-) + (6S)-5,6,7,8-tetrahydrofolate  (intracellular)
   Genes: Ccur_04240 or Ccur_02250 or Ccur_04220 or MetaCyc_GH4Z_426_MONOMER

8. 5,10-Methylenetetrahydrofolate:glycine hydroxymethyltransferase (MNXR2619_i), EC 2.1.2.1
   (6R)-5,10-methylenetetrahydrofolate + H2O + glycine <-> L-serine + (6S)-5,6,7,8-tetrahydrofolate  (intracellular)
   Genes: Ccur_12140 or MetaCyc_GH4Z_1216_MONOMER

9. 5-Methyltetrahydrofolate:L-homocysteine S-methyltransferase (MNXR3495_i), EC 2.1.1.13, 2.1.1.14
   L-methionine zwitterion + (6S)-5,6,7,8-tetrahydrofolate <-> homocysteine zwitterion + 5-methyltetrahydrofolate(2-)  (intracellular)
   Genes: Ccur_05050 or MetaCyc_GH4Z_507_MONOMER

10. Trimethylsulfonium:tetrahydrofolate N-methyltransferase (MNXR15078_i), EC 2.1.1.19
   H(+) + 5-methyltetrahydrofolate(2-) + dimethyl sulfide <-> trimethylsulfonium + (6S)-5,6,7,8-tetrahydrofolate  (intracellular)

11. 10-Formyltetrahydrofolate:L-methionyl-tRNA N-formyltransferase (MNXR55425_i), EC 2.1.2.9
   (6S)-5,6,7,8-tetrahydrofolate + N-formylmethionyl-tRNA(fMet) <-> 10-formyltetrahydrofolate(2-) + Met-tRNA(Met)  (intracellular)
   Genes: Ccur_07970

12. 5,10-Methenyltetrahydrofolate 5-hydrolase (decyclizing) (MNXR3641_i), EC 3.5.4.9, 6.3.4.3
   H2O + (6R)-5,10-methenyltetrahydrofolate <-> H(+) + 10-formyltetrahydrofolate(2-)  (intracellular)
   Genes: Ccur_00190 or MetaCyc_GH4Z_20_MONOMER or MetaCyc_GH4Z_21_MONOMER

13. Formate:tetrahydrofolate ligase (ADP-forming) (MNXR2319_i), EC 3.5.4.9, 6.3.4.3
   ATP + formate + (6S)-5,6,7,8-tetrahydrofolate <-> 10-formyltetrahydrofolate(2-) + ADP + phosphate  (intracellular)
   Genes: Ccur_02250 or Ccur_04220 or Ccur_04240 or MetaCyc_GH4Z_226_MONOMER

14. 10-Formyltetrahydrofolate amidohydrolase (MNXR2317_i), EC 3.5.1.10
   H2O + 10-formyltetrahydrofolate(2-) <-> H(+) + formate + (6S)-5,6,7,8-tetrahydrofolate  (intracellular)

15. 5,10-Methylenetetrahydrofolate:D-alanine 2-hydroxymethyltransferase (MNXR14750_i), EC 2.1.2.7
   D-alanine zwitterion + (6R)-5,10-methylenetetrahydrofolate + H2O <-> 2-methylserine zwitterion + (6S)-5,6,7,8-tetrahydrofolate  (intracellular)
   Genes: Ccur_12140

16. S-aminomethyldihydrolipoylprotein:(6S)-tetrahydrofolate aminomethyltransferase (ammonia-forming) (MNXR55550_i), EC 2.1.2.10
   NH4(+) + dihydrolipoylprotein + (6R)-5,10-methylenetetrahydrofolate <-> (6S)-5,6,7,8-tetrahydrofolate + S(8)-aminomethyldihydrolipoylprotein  (intracellular)
   Genes: Ccur_12140

17. 5-methyltetrahydrofolate:NAD+ oxidoreductase (MNXR3644_i), EC 1.5.1.20
   H(+) + NADH(2-) + (6R)-5,10-methylenetetrahydrofolate <-> 5-methyltetrahydrofolate(2-) + NAD(+)  (intracellular)

18. 5-methyltetrahydrofolate:ferredoxin oxidoreductase (MNXR8683_i), EC 1.5.7.1
   2 H(+) + 2 reduced ferredoxin + (6R)-5,10-methylenetetrahydrofolate <-> 2 oxidized ferredoxin + 5-methyltetrahydrofolate(2-)  (intracellular)

19. 5,10-methylenetetrahydrofolate:NAD+ oxidoreductase (MNXR3643_i), EC 1.5.1.15, 1.5.1.5
   (6R)-5,10-methylenetetrahydrofolate + NAD(+) <-> NADH(2-) + (6R)-5,10-methenyltetrahydrofolate  (intracellular)
   Genes: Ccur_00190 or MetaCyc_GH4Z_20_MONOMER

20. 5-Formyltetrahydrofolate cyclo-ligase (ADP-forming) (MNXR55443_i), EC 6.3.3.2
   H(+) + ATP + 5-Formyltetrahydrofolate <-> H(+) + (6R)-5,10-methenyltetrahydrofolate + ADP + phosphate  (intracellular)
   Genes: Ccur_12820

Genes: Ccur_04220, Ccur_02250, Ccur_04240, MetaCyc_GH4Z_424_MONOMER, MetaCyc_GH4Z_426_MONOMER, Ccur_09250, Ccur_12140, MetaCyc_GH4Z_1216_MONOMER, Ccur_05050, MetaCyc_GH4Z_507_MONOMER, Ccur_00190, MetaCyc_GH4Z_20_MONOMER, MetaCyc_GH4Z_21_MONOMER, Ccur_12820, Ccur_07970, MetaCyc_GH4Z_226_MONOMER, MetaCyc_GH4Z_928_MONOMER